One subsystem of AGORA2 Vibrio mimicus SX 4, a genome-scale metabolic model of Vibrio mimicus SX 4, version 2.01: 143 reactions and 113 genes.

1. Demand for ATP, Cytosolic
   ATP + H2O → ADP + H+ + phosphate  (cytosol)
   MetaNetX MNXR892

2. DNA replication
   → DNA replication  (cytosol)
   Genes: SX4_RS15990 and (WP_000907202.1 or SX4_RS06740) and unknown gene and SX4_RS13355 and SX4_RS04805 and unknown gene and (SX4_RS18400 or WP_000520436.1) and SX4_RS12930 and DYA86_RS04030 [WP_000908472.1] and SX4_RS12850 and unknown gene and (SX4_RS14390 or WP_001281164.1) and SX4_RS15170 and unknown gene and SX4_RS17145 and SX4_RS15175 and SX4_RS07590 and unknown gene and SX4_RS01010 and (SX4_RS01000 or WP_000070030.1) and SX4_RS01015 and SX4_RS02760 and unknown gene

3. Protein biosynthesis
   → Protein biosynthesis  (cytosol)
   Genes: SX4_RS17100 and SX4_RS02995 and SX4_RS16115 and SX4_RS07175 and SX4_RS06440 and SX4_RS06010 and SX4_RS07110 and SX4_RS02990 and SX4_RS06730 and (SX4_RS00855 or WP_000083524.1) and SX4_RS07190 and SX4_RS06445 and SX4_RS0119185 and SX4_RS07180 and (SX4_RS07345 or SX4_RS10685) and SX4_RS16000 and SX4_RS07120 and SX4_RS14000 and SX4_RS00775 and SX4_RS07195 and SX4_RS00765 and SX4_RS01035 and SX4_RS15915 and SX4_RS05945 and unknown gene and SX4_RS11975 and SX4_RS07210 and (SX4_RS12460 or SX4_RS07125) and SX4_RS00545 and SX4_RS07155 and SX4_RS00230 and SX4_RS07115 and SX4_RS07165 and SX4_RS06620 and SX4_RS07225 and (SX4_RS06185 or SX4_RS03175) and SX4_RS02680 and SX4_RS14235 and unknown genes and (SX4_RS07595 or SX4_RS12455) and SX4_RS07185 and SX4_RS13270 and SX4_RS02685 and SX4_RS07160 and SX4_RS04675 and SX4_RS16835 and SX4_RS00975 and SX4_RS07200 and SX4_RS07215 and SX4_RS18030 and SX4_RS07140 and SX4_RS07145 and SX4_RS00770 and SX4_RS06785 and SX4_RS07150 and SX4_RS04680 and SX4_RS00970 and SX4_RS07205 and SX4_RS00225 and SX4_RS12860 and SX4_RS06100 and SX4_RS07100 and SX4_RS02670 and SX4_RS00550 and SX4_RS00220 and SX4_RS13735 and SX4_RS14240 and SX4_RS0119190 and SX4_RS05930 and SX4_RS07170 and SX4_RS07135 and SX4_RS07220 and SX4_RS06470 and SX4_RS14850 and SX4_RS06485

4. RNA transcription
   → RNA transcription  (cytosol)
   Genes: SX4_RS00760 and (WP_005510105.1 or SX4_RS01040) and (rpoD [WP_000372613.1] or SX4_RS06745) and SX4_RS15090 and (SX4_RS06120 or WP_000031607.1) and SX4_RS00755 and unknown gene and SX4_RS06475 and SX4_RS07105 and SX4_RS16675 and unknown gene and (SX4_RS15010 or rnc [WP_000188753.1]) and unknown gene

Boundary reactions, cytosol, leaves the system: 4-Hydroxy-benzyl alcohol; 5-deoxyribose; Hydroquinone; KDO(2)-lipid IV(A) with laurate.

Boundary reactions, cytosol, both ways: 4,5-dihydroxy-2,3-pentanedione; Produced biomass.

Boundary reactions, extracellular space, both ways: 1,5-Diaminopentane; meso-2,6-Diaminoheptanedioate; 2-Hydroxyphenylacetate; 7-Aminoclonazepam; chenodeoxycholate; Acetate; Acetaldehyde; N-acetyl-D-glucosamine; Adenosylcobalamin; L-alanyl-L-aspartate; L-alanyl-L-glutamine; L-alanyl-L-glutamate; L-alanylglycine; L-alanyl-L-histidine; L-alanyl-L-leucine; L-alanyl-L-threonine; 7-Amino Nitrozepam; Arbutin; L-arginine; calcium(2+); Cob(I)alamin; Cob(II)alamin; Cadmium; cellobiose; L-cysteinylglycine; Chloramphenicol; Choline; Cholate; Citrate; Chloride; Carbon dioxide; Co2+; Cu2+; Clonazepam; deoxycholic acid; Gemcitabine; 2,2-Difluorodeoxyuridine; glycochenodeoxycholate; 2-deoxy-D-ribose; Ethanol; Fe2+; Fe3+; Ferrichrome; Folate; Formate; D-Fructose; Fumarate; D-Galactose; galactitol; D-Glucosamine; glycocholate; D-glucose; L-glutamate; Glycine; Glycyl-L-asparagine; Glycyl-L-aspartate; Glycerol; Glycerol 3-phosphate; Gly-Cys; Glycyl-L-glutamine; Glycyl-L-glutamate; Glycylleucine; Glycyl-L-methionine; Glycylphenylalanine; Glycylproline; Glycyl-L-tyrosine; proton; Water; Hexadecanoate (n-C16:0); Hg2+; Hypoxanthine; L-isoleucine; Indole; potassium; D-lactate; L-lactate; Lactulose; L-leucine; L-lysine; Maltose; Maltohexaose; maltotriose; D-Mannose; mannotriose (beta-1,4); D-Methionine; L-methionine; L-methionyl-L-alanine; L-methionine-R-sulfoxide; L-Methionine Sulfoxide; magnesium; Mn2+; D-Mannitol; Sodium; Nitrosochloramphenicol; Ammonium; NMN; Nitrate; Nitrazepam, Benzalin, Neozepam; O2; octadecanoate (n-C18:0); Ornithine; Lead; L-phenylalanine; Protoheme; hydrogenphosphate; Diphosphate; Phenylpropanoate; L-proline; Putrescine; D-ribose; Salicin; D-glucitol; L-serine; Siroheme; sulfate; Spermidine; Stachyose; Succinate; Sucrose; Taurine; taurocholate; taurochenodeoxycholate; Taurodeoxycholic acid; Thiamin; Trehalose; L-tryptophan; thiosulfate(2-); tetradecanoate (n-C14:0); L-tyrosine; uracil; L-valine; Xanthine; Zinc.

Genes: SX4_RS15990, WP_000907202.1, SX4_RS06740, SX4_RS13355, SX4_RS04805, SX4_RS18400, WP_000520436.1, SX4_RS12930, DYA86_RS04030, SX4_RS12850, SX4_RS14390, WP_001281164.1, SX4_RS15170, SX4_RS17145, SX4_RS15175, SX4_RS07590, SX4_RS01010, SX4_RS01000, WP_000070030.1, SX4_RS01015, SX4_RS02760, SX4_RS17100, SX4_RS02995, SX4_RS16115, SX4_RS07175, SX4_RS06440, SX4_RS06010, SX4_RS07110, SX4_RS02990, SX4_RS06730, SX4_RS00855, WP_000083524.1, SX4_RS07190, SX4_RS06445, SX4_RS0119185, SX4_RS07180, SX4_RS07345, SX4_RS10685, SX4_RS16000, SX4_RS07120, SX4_RS14000, SX4_RS00775, SX4_RS07195, SX4_RS00765, SX4_RS01035, SX4_RS15915, SX4_RS05945, SX4_RS11975, SX4_RS07210, SX4_RS12460, SX4_RS07125, SX4_RS00545, SX4_RS07155, SX4_RS00230, SX4_RS07115, SX4_RS07165, SX4_RS06620, SX4_RS07225, SX4_RS06185, SX4_RS03175, SX4_RS02680, SX4_RS14235, SX4_RS07595, SX4_RS12455, SX4_RS07185, SX4_RS13270, SX4_RS02685, SX4_RS07160, SX4_RS04675, SX4_RS16835, SX4_RS00975, SX4_RS07200, SX4_RS07215, SX4_RS18030, SX4_RS07140, SX4_RS07145, SX4_RS00770, SX4_RS06785, SX4_RS07150, SX4_RS04680, SX4_RS00970, SX4_RS07205, SX4_RS00225, SX4_RS12860, SX4_RS06100, SX4_RS07100, SX4_RS02670, SX4_RS00550, SX4_RS00220, SX4_RS13735, SX4_RS14240, SX4_RS0119190, SX4_RS05930, SX4_RS07170, SX4_RS07135, SX4_RS07220, SX4_RS06470, SX4_RS14850, SX4_RS06485, SX4_RS00760, WP_005510105.1, SX4_RS01040, rpoD, SX4_RS06745, SX4_RS15090, SX4_RS06120, WP_000031607.1, SX4_RS00755, SX4_RS06475, SX4_RS07105, SX4_RS16675, SX4_RS15010, rnc

Subsystem: Exchange/demand reaction